Salmonella_enterica_subsp._enterica_serovar_Typhimurium_str._LT2_SEED_model (yw595/SEED): Fatty acid biosynthesis
Organism: Salmonella enterica subsp. enterica serovar Typhimurium str. LT2
32 reactions and 11 genes.
The model file names no subsystems; reactions are grouped by the subsystem or pathway that their identifiers have in BiGG, VMH, KEGG or MetaCyc, so a group may be only a fragment of its pathway.

- (R)-3-Hydroxydecanoyl-[acyl-carrier protein] ⇌ H2O + (2E)-Decenoyl-[acp] in the cytosol. (3R)-3-Hydroxybutanoyl-[acyl-carrier-protein] hydro-lyase (EC 2.3.1.85), encoded by (peg.1132) or (peg.240).
- NADH + H+ + (2E)-Decenoyl-[acp] → NAD + Decanoyl-ACP in the cytosol. Decanoyl-[acyl-carrier protein]:malonyl-CoA (EC 1.3.1.9), encoded by peg.1794.
- H+ + Decanoyl-ACP + Malonyl-acyl-carrierprotein- → CO2 + 3-oxododecanoyl-acp + ACP in the cytosol. Decanoyl-[acyl-carrier protein]:malonyl-[acyl-carrier-protein] (EC 2.3.1.41), encoded by (peg.1262 and peg.1266) or (peg.2517).
- NADP + D-3-Hydroxydodecanoyl-[acp] ⇌ NADPH + H+ + 3-oxododecanoyl-acp in the cytosol. (3R)-3-Hydroxydodecanoyl-[acyl-carrier-protein]:NADP+ oxidoreductase (EC 1.1.1.100), encoded by (peg.2297) or (peg.1264).
- Acetyl-CoA + ACP ⇌ CoA + Acetyl-ACP in the cytosol. acetyl-CoA:[acyl-carrier-protein] S-acetyltransferase (EC 2.3.1.180), encoded by peg.1262 and peg.1266.
- H+ + Malonyl-acyl-carrierprotein- + Acetyl-ACP → CO2 + Acetoacetyl-ACP + ACP in the cytosol. Acyl-[acyl-carrier-protein]:malonyl-[acyl-carrier-protein] (EC 2.3.1.41), encoded by (peg.1262 and peg.1266) or (peg.2517).
- NADP + (R)-3-Hydroxybutanoyl-[acyl-carrier protein] ⇌ NADPH + H+ + Acetoacetyl-ACP in the cytosol. (3R)-3-Hydroxybutanoyl-[acyl-carrier protein]:NADP+ oxidoreductase (EC 1.1.1.100), encoded by (peg.2297) or (peg.1264).
- CoA + hexadecanoyl-acp ⇌ Palmitoyl-CoA + ACP in the cytosol. hexadecanoyl-ACP:[acyl-carrier-protein] transferase (EC 2.3.1.2), encoded by peg.1263.
- Malonyl-CoA + ACP ⇌ CoA + Malonyl-acyl-carrierprotein- in the cytosol. malonyl-ACP:[acyl-carrier-protein] transferase (EC 2.3.1.39), encoded by peg.1263.
- H+ + Butyryl-ACP + Malonyl-acyl-carrierprotein- → CO2 + 3-Oxohexanoyl-[acp] + ACP in the cytosol. butyryl-[acyl-carrier protein]:malonyl-[acyl-carrier-protein] (EC 2.3.1.41), encoded by (peg.1262 and peg.1266) or (peg.2517).
- NADP + D-3-Hydroxyhexanoyl-[acp] ⇌ NADPH + H+ + 3-Oxohexanoyl-[acp] in the cytosol. (3R)-3-Hydroxyhexanoyl-[acyl-carrier-protein]:NADP+ oxidoreductase (EC 1.1.1.100), encoded by (peg.2297) or (peg.1264).
- H+ + Myristoyl-ACP + Malonyl-acyl-carrierprotein- → CO2 + 3-oxohexadecanoyl-acp + ACP in the cytosol. Tetradecanoyl-[acyl-carrier protein]:malonyl-[acyl-carrier-protein] (EC 2.3.1.41), encoded by (peg.1262 and peg.1266) or (peg.2517).
- NADP + R-3-hydroxypalmitoyl-acyl-carrierprotein- ⇌ NADPH + H+ + 3-oxohexadecanoyl-acp in the cytosol. (3R)-3-Hydroxypalmitoyl-[acyl-carrier-protein]:NADP+ oxidoreductase (EC 1.1.1.100), encoded by (peg.2297) or (peg.1264).
- H+ + Hexanoyl-ACP + Malonyl-acyl-carrierprotein- → CO2 + 3-oxooctanoyl-acp + ACP in the cytosol. hexanoyl-[acyl-carrier protein]:malonyl-[acyl-carrier-protein] (EC 2.3.1.41), encoded by (peg.1262 and peg.1266) or (peg.2517).
- NADP + (R)-3-Hydroxyoctanoyl-[acyl-carrier protein] ⇌ NADPH + H+ + 3-oxooctanoyl-acp in the cytosol. (3R)-3-Hydroxyoctanoyl-[acyl-carrier-protein]:NADP+ oxidoreductase (EC 1.1.1.100), encoded by (peg.2297) or (peg.1264).
- H+ + Dodecanoyl-ACP + Malonyl-acyl-carrierprotein- → CO2 + 3-oxotetradecanoyl-acp + ACP in the cytosol. dodecanoyl-[acyl-carrier-protein]:malonyl-[acyl-carrier-protein] (EC 2.3.1.41), encoded by (peg.1262 and peg.1266) or (peg.2517).
- NADP + HMA ⇌ NADPH + H+ + 3-oxotetradecanoyl-acp in the cytosol. (3R)-3-Hydroxytetradecanoyl-[acyl-carrier-protein]:NADP+ (EC 1.1.1.100), encoded by (peg.2297) or (peg.1264).
- H+ + Octanoyl-ACP + Malonyl-acyl-carrierprotein- → CO2 + 3-oxodecanoyl-acp + ACP in the cytosol. Octanoyl-[acyl-carrier protein]:malonyl-[acyl-carrier-protein] (EC 2.3.1.41), encoded by (peg.1262 and peg.1266) or (peg.2517).
- NADP + (R)-3-Hydroxydecanoyl-[acyl-carrier protein] ⇌ NADPH + H+ + 3-oxodecanoyl-acp in the cytosol. (3R)-3-Hydroxydecanoyl-[acyl-carrier-protein]:NADP+ oxidoreductase (EC 1.1.1.100), encoded by (peg.2297) or (peg.1264).
- D-3-Hydroxyhexanoyl-[acp] ⇌ H2O + (2E)-Hexenoyl-[acp] in the cytosol. (3R)-3-Hydroxybutanoyl-[acyl-carrier-protein] hydro-lyase (EC 2.3.1.85), encoded by (peg.1132) or (peg.240).
- NADH + H+ + (2E)-Hexenoyl-[acp] → NAD + Hexanoyl-ACP in the cytosol. Hexanoyl-[acyl-carrier protein]:malonyl-CoA (EC 1.3.1.9), encoded by peg.1794.
- HMA ⇌ H2O + (2E)-Tetradecenoyl-[acp] in the cytosol. (3R)-3-Hydroxypalmitoyl-[acyl-carrier-protein] hydro-lyase (EC 2.3.1.85), encoded by (peg.1132) or (peg.240).
- NADH + H+ + (2E)-Tetradecenoyl-[acp] → NAD + Myristoyl-ACP in the cytosol. Tetradecanoyl-[acyl-carrier protein]:malonyl-CoA (EC 1.3.1.9), encoded by peg.1794.
- (R)-3-Hydroxyoctanoyl-[acyl-carrier protein] ⇌ H2O + (2E)-Octenoyl-[acp] in the cytosol. (3R)-3-Hydroxybutanoyl-[acyl-carrier-protein] hydro-lyase (EC 2.3.1.85), encoded by (peg.1132) or (peg.240).
- NADH + H+ + (2E)-Octenoyl-[acp] → NAD + Octanoyl-ACP in the cytosol. Octanoyl-[acyl-carrier protein]:malonyl-CoA (EC 1.3.1.9), encoded by peg.1794.
- ATP + CoA + H+ + Palmitate → PPi + AMP + Palmitoyl-CoA in the cytosol. Palmitate:CoA ligase (AMP-forming) (EC 6.2.1.3), encoded by (peg.1918) or (peg.1434).
- R-3-hydroxypalmitoyl-acyl-carrierprotein- ⇌ H2O + (2E)-Hexadecenoyl-[acp] in the cytosol. (3R)-3-Hydroxypalmitoyl-[acyl-carrier-protein] hydro-lyase (EC 2.3.1.85), encoded by (peg.1132) or (peg.240).
- NADH + H+ + (2E)-Hexadecenoyl-[acp] → NAD + hexadecanoyl-acp in the cytosol. Hexadecanoyl-[acyl-carrier protein]:malonyl-CoA (EC 1.3.1.9), encoded by peg.1794.
- (R)-3-Hydroxybutanoyl-[acyl-carrier protein] ⇌ H2O + But-2-enoyl-[acyl-carrier protein] in the cytosol. (3R)-3-Hydroxybutanoyl-[acyl-carrier-protein] hydro-lyase (EC 4.2.1.58), encoded by (peg.1132) or (peg.240).
- NADH + H+ + But-2-enoyl-[acyl-carrier protein] → NAD + Butyryl-ACP in the cytosol. Butyryl-[acyl-carrier protein]:malonyl-CoA (EC 1.3.1.9), encoded by peg.1794.
- D-3-Hydroxydodecanoyl-[acp] ⇌ H2O + (2E)-Dodecenoyl-[acp] in the cytosol. (3R)-3-Hydroxybutanoyl-[acyl-carrier-protein] hydro-lyase (EC 2.3.1.85), encoded by (peg.1132) or (peg.240).
- NADH + H+ + (2E)-Dodecenoyl-[acp] → NAD + Dodecanoyl-ACP in the cytosol. Dodecanoyl-[acyl-carrier protein]:malonyl-CoA (EC 1.3.1.9), encoded by peg.1794.